Biotin metabolism in Escherichia coli NCCP15647
Subsystem of AGORA2 Escherichia coli NCCP15647, a genome-scale metabolic model of Escherichia coli NCCP15647, version 2.01. It holds 19 reactions and 12 genes.

1. 8-amino-7-oxononanoate synthase, EC 2.3.1.47
   L-alanine + H+ + Pimeloyl-CoA <-> 8-Amino-7-oxononanoate + CO2 + CoA  (cytosol)

2. adenosylmethionine-8-amino-7-oxononanoate transaminase, EC 2.6.1.62
   8-Amino-7-oxononanoate + S-Adenosyl-L-methionine <-> S-Adenosyl-4-methylthio-2-oxobutanoate + 7,8-Diaminononanoate  (cytosol)
   Genes: 1169663.3.2465.peg

3. dethiobiotin synthase, EC 6.3.3.3
   ATP + CO2 + 7,8-Diaminononanoate -> ADP + Dethiobiotin + 3 H+ + phosphate  (cytosol)
   Genes: 1169663.3.1009.peg or 1169663.3.2469.peg

4. Biotin synthase, EC 2.8.1.6
   S-Adenosyl-L-methionine + Dethiobiotin + Sulfur -> Biotin + 5-Deoxyadenosine + H+ + L-methionine  (cytosol)
   Genes: 1169663.3.2466.peg

5. Biotin-amide amidohydrolase
   Biotin amide + H2O <-> Biotin + Ammonium  (cytosol)
   Genes: WP_001295506.1 or WA3_RS0110345

6. Biotin sulfoxide reductase, EC 1.-.-.-
   d-biotin d-sulfoxide + H+ + NADH -> Biotin + H2O + NAD+  (cytosol)
   Genes: WA3_RS0101985

7. Biotin sulfoxide reductase, EC 1.-.-.-
   d-biotin d-sulfoxide + H+ + NADPH -> Biotin + H2O + NADP+  (cytosol)
   Genes: WA3_RS0101985

8. biotin-carboxyl-carrier-protein:carbon-dioxide ligase (ADP-forming)
   Holocarboxylase (biotin covalent bound to Lys residue of apoC) + ATP + Bicarbonate -> ADP + Carboxybiotin-carboxyl-carrier protein + H+ + phosphate  (cytosol)
   Genes: (WA3_RS0122105 and unknown gene and WA3_RS0101725 and WA3_RS0122110) or WP_000815522.1

9. Biotinidase (Biotin), EC 3.5.1.12
   Biocytin + H2O -> Biotin + L-lysine  (cytosol)
   Genes: WP_001295506.1 or WA3_RS0110345

10. Malonyl-CoA methyltransferase BioC, EC 2.1.1.197
   S-Adenosyl-L-methionine + Malonyl-CoA -> S-Adenosyl-L-homocysteine + Malonyl-CoA methyl ester  (cytosol)

11. Malonyl-CoA condensation catalyzed by FabH
   H+ + Malonyl-[acyl-carrier protein] + Malonyl-CoA methyl ester -> 3-ketoglutaryl-ACP methyl ester + CO2 + CoA  (cytosol)

12. 3-ketoacyl-ACP-reductase (FabG)
   3-ketoglutaryl-ACP methyl ester + H+ + NADPH -> 3-hydroxyglutaryl-ACP methyl ester + NADP+  (cytosol)

13. 3-hydroxyacyl-ACP-dehydratase (FabZ)
   3-hydroxyglutaryl-ACP methyl ester -> Enoylglutaryl-ACP methyl ester + H2O  (cytosol)

14. Enoyl-ACP-reductase (FabI)
   Enoylglutaryl-ACP methyl ester + H+ + NADPH -> Glutaryl-ACP methyl ester + NADP+  (cytosol)

15. Glutaryl-ACP condensation catalyzed by FabB or FabF
   Glutaryl-ACP methyl ester + H+ + Malonyl-[acyl-carrier protein] -> 3-ketopimeloyl-ACP methyl ester + acyl carrier protein + CO2  (cytosol)

16. 3-ketoacyl-ACP-reductase (FabG)
   3-ketopimeloyl-ACP methyl ester + H+ + NADPH -> 3-hydroxypimeloyl-ACP methyl ester + NADP+  (cytosol)

17. 3-hydroxyacyl-ACP-dehydratase (FabZ)
   3-hydroxypimeloyl-ACP methyl ester -> Enoylpimeloyl-ACP methyl ester + H2O  (cytosol)

18. Enoyl-ACP-reductase (FabI)
   Enoylpimeloyl-ACP methyl ester + H+ + NADPH -> NADP+ + Pimeloyl-ACP methyl ester  (cytosol)

19. Cleavage of ester from pimeloyl-ACP methyl ester (BioH), EC 3.1.1.85
   H2O + Pimeloyl-ACP methyl ester -> H+ + methanol + Pimeloyl-ACP  (cytosol)
   Genes: 1169663.3.3318_4.peg